Metabolic pathways - Salimicrobium jeotgali (part 6 of 6)
KEGG pathway sje01100
Organism: Salimicrobium jeotgali (Prokaryotes > Bacteria > Bacilli > Salimicrobium)
The steps and any description are KEGG's general ones. This genome's genes are matched to them by orthology.

[Further reactions]
  3-Hydroxypimeloyl-CoA <=> 3-Oxopimeloyl-CoA. 3-Hydroxypimeloyl-CoA + NAD+ <=> 3-Oxopimeloyl-CoA + NADH + H+ (R05305, EC 1.1.1.35). Catalysed by 3-hydroxyacyl-CoA dehydrogenase: AAV35_003625.
  3-Oxopimeloyl-CoA <=> Glutaryl-CoA. 3-Oxopimeloyl-CoA + CoA <=> Glutaryl-CoA + Acetyl-CoA (R05586, EC 2.3.1.16). Catalysed by acetyl-CoA acyltransferase: AAV35_003630, AAV35_012345.
  Biotin <=> Biotinyl-5'-AMP. ATP + Biotin <=> Diphosphate + Biotinyl-5'-AMP (R01074, EC 6.3.4.15). Catalysed by BirA family transcriptional regulator, biotin operon repressor / biotin---[acetyl-CoA-carboxylase] ligase: AAV35_006230.
  Biotinyl-5'-AMP <=> Holo-[carboxylase]. Biotinyl-5'-AMP + Apo-[carboxylase] <=> AMP + Holo-[carboxylase] (R05145, EC 6.3.4.15). Catalysed by BirA family transcriptional regulator, biotin operon repressor / biotin---[acetyl-CoA-carboxylase] ligase: AAV35_006230.
  HCO3- <=> CO2. HCO3- + H+ <=> CO2 + H2O (R10092, EC 4.2.1.1). Catalysed by carbonic anhydrase: AAV35_004105.
  Maltose <=> D-Glucose. Maltose + H2O <=> 2 D-Glucose (R00028, EC 3.2.1.20). Catalysed by alpha-glucosidase: AAV35_001955.
  Tetrahydrobiopterin <=> 7,8-Dihydrobiopterin. Tetrahydrobiopterin + NADP+ <=> 7,8-Dihydrobiopterin + NADPH + H+ (R11765, EC 1.5.1.3). Catalysed by dihydrofolate reductase: AAV35_006325.
  N-Acetylneuraminate <=> N-Acetyl-D-mannosamine. N-Acetylneuraminate <=> N-Acetyl-D-mannosamine + Pyruvate (R01811, EC 4.1.3.3). Catalysed by N-acetylneuraminate lyase: AAV35_002735.
  (2S)-3-Sulfolactaldehyde <=> (S)-3-Sulfolactate. (2S)-3-Sulfolactaldehyde + NAD+ + H2O <=> (S)-3-Sulfolactate + NADH + H+ (R11677, EC 1.2.1.97). Catalysed by 3-sulfolactaldehyde dehydrogenase: AAV35_009765.
  Ectoine <=> 5-Hydroxyectoine. Ectoine + 2-Oxoglutarate + Oxygen <=> 5-Hydroxyectoine + Succinate + CO2 (R08050, EC 1.14.11.55). Catalysed by ectoine hydroxylase: AAV35_000930.
  Reduced FMN <=> FMN. Reduced FMN + NADP+ <=> FMN + NADPH + H+ (R05706, EC 1.5.1.38). Catalysed by FMN reductase: AAV35_008380, AAV35_011915; FMN reductase (NADPH): AAV35_007915.
  S-(Hydroxymethyl)glutathione <=> S-Formylglutathione. S-(Hydroxymethyl)glutathione + NAD+ <=> S-Formylglutathione + NADH + H+ (R06983, EC 1.1.1.284). Catalysed by S-(hydroxymethyl)glutathione dehydrogenase / alcohol dehydrogenase: AAV35_000070.
  5-Oxoproline <=> L-Glutamate. ATP + 5-Oxoproline + 2 H2O <=> ADP + Orthophosphate + L-Glutamate (R00251, EC 3.5.2.9). Catalysed by 5-oxoprolinase (ATP-hydrolysing) subunit A: AAV35_010500.
  Propanoate <=> Propanoyl-CoA. ATP + Propanoate + CoA <=> AMP + Diphosphate + Propanoyl-CoA (R00925, EC 6.2.1.1). Catalysed by acetyl-CoA synthetase: AAV35_008545, AAV35_010170, AAV35_013595.
  Propanoate <=> Propanoyl phosphate. ATP + Propanoate <=> ADP + Propanoyl phosphate (R01353, EC 2.7.2.1). Catalysed by acetate kinase: AAV35_004580.
  D-Tagatose 6-phosphate <=> D-Tagatose 1,6-bisphosphate. D-Tagatose 6-phosphate + ATP <=> D-Tagatose 1,6-bisphosphate + ADP (R03236, EC 2.7.1.11). Catalysed by 6-phosphofructokinase 1: AAV35_004660.
  D-Tagatose 6-phosphate <=> D-Tagatose 1,6-bisphosphate. CTP + D-Tagatose 6-phosphate <=> CDP + D-Tagatose 1,6-bisphosphate (R03237, EC 2.7.1.11). Catalysed by 6-phosphofructokinase 1: AAV35_004660.
  D-Tagatose 6-phosphate <=> D-Tagatose 1,6-bisphosphate. UTP + D-Tagatose 6-phosphate <=> UDP + D-Tagatose 1,6-bisphosphate (R03238, EC 2.7.1.11). Catalysed by 6-phosphofructokinase 1: AAV35_004660.
  D-Tagatose 6-phosphate <=> D-Tagatose 1,6-bisphosphate. ITP + D-Tagatose 6-phosphate <=> IDP + D-Tagatose 1,6-bisphosphate (R03239, EC 2.7.1.11). Catalysed by 6-phosphofructokinase 1: AAV35_004660.
  myo-Inositol 4-phosphate <=> myo-Inositol. myo-Inositol 4-phosphate + H2O <=> myo-Inositol + Orthophosphate (R01186, EC 3.1.3.25). Catalysed by myo-inositol-1(or 4)-monophosphatase: AAV35_007645.
  Glycerone <=> Glycerone phosphate. Phosphoenolpyruvate + Glycerone <=> Pyruvate + Glycerone phosphate (R01012, EC 2.7.1.121). Catalysed by phosphoenolpyruvate---glycerone phosphotransferase subunit DhaK: AAV35_012305; phosphoenolpyruvate---glycerone phosphotransferase subunit DhaL: AAV35_012300; phosphoenolpyruvate---glycerone phosphotransferase subunit DhaM: AAV35_012295.
  4-Aminobutyraldehyde <=> 4-Aminobutanoate. 4-Aminobutyraldehyde + NADP+ + H2O <=> 4-Aminobutanoate + NADPH + H+ (R01986, EC 1.2.1.3). Catalysed by aldehyde dehydrogenase (NAD+): AAV35_005870, AAV35_010790.
  4-Aminobutyraldehyde <=> 4-Aminobutanoate. 4-Aminobutyraldehyde + NAD+ + H2O <=> 4-Aminobutanoate + NADH + H+ (R02549, EC 1.2.1.3). Catalysed by aldehyde dehydrogenase (NAD+): AAV35_005870, AAV35_010790.
  Putrescine <=> N-Acetylputrescine. Acetyl-CoA + Putrescine <=> CoA + N-Acetylputrescine (R01154, EC 2.3.1.57). Catalysed by diamine N-acetyltransferase: AAV35_000985.
  5-Hydroxy-N-formylkynurenine <=> 5-Hydroxykynurenine. 5-Hydroxy-N-formylkynurenine + H2O <=> 5-Hydroxykynurenine + Formate (R04911, EC 3.5.1.9). Catalysed by arylformamidase: AAV35_008715, AAV35_008750.
  3,4-Dihydroxymandelaldehyde <=> 3,4-Dihydroxyphenylethyleneglycol. 3,4-Dihydroxyphenylethyleneglycol + NAD+ <=> 3,4-Dihydroxymandelaldehyde + NADH + H+ (R04880, EC 1.1.1.1). Catalysed by S-(hydroxymethyl)glutathione dehydrogenase / alcohol dehydrogenase: AAV35_000070.
  Creatinine <=> N-Methylhydantoin. Creatinine + H2O <=> N-Methylhydantoin + Ammonia (R02922, EC 3.5.4.21). Catalysed by cytosine/creatinine deaminase: AAV35_008920.
  L-Glutamate 5-semialdehyde <=> L-Glutamate. L-Glutamate 5-semialdehyde + NAD+ + H2O <=> L-Glutamate + NADH + H+ (R00245, EC 1.2.1.88). Catalysed by 1-pyrroline-5-carboxylate dehydrogenase: AAV35_010445.
  3'-Phosphoadenylyl sulfate <=> Adenylyl sulfate. 3'-Phosphoadenylyl sulfate + H2O <=> Adenylyl sulfate + Orthophosphate (R00508, EC 3.1.3.7). Catalysed by 3'(2'), 5'-bisphosphate nucleotidase: AAV35_002650, AAV35_003275; bifunctional oligoribonuclease and PAP phosphatase NrnA: AAV35_004630.
  Raffinose <=> Melibiose. Raffinose + H2O <=> Melibiose + D-Fructose (R02410, EC 3.2.1.26). Catalysed by beta-fructofuranosidase: AAV35_001830, AAV35_003050.
  Stachyose <=> D-Gal alpha 1->6D-Gal alpha 1->6D-Glucose. Stachyose + H2O <=> D-Gal alpha 1->6D-Gal alpha 1->6D-Glucose + D-Fructose (R03635, EC 3.2.1.26). Catalysed by beta-fructofuranosidase: AAV35_001830, AAV35_003050.
  sn-Glycerol 3-phosphate <=> Glycerone phosphate. sn-Glycerol 3-phosphate + NAD+ <=> Glycerone phosphate + NADH + H+ (R00842, EC 1.1.1.94). Catalysed by glycerol-3-phosphate dehydrogenase (NAD(P)+): AAV35_006090.
  sn-Glycerol 3-phosphate <=> Glycerone phosphate. sn-Glycerol 3-phosphate + NADP+ <=> Glycerone phosphate + NADPH + H+ (R00844, EC 1.1.1.94). Catalysed by glycerol-3-phosphate dehydrogenase (NAD(P)+): AAV35_006090.
  sn-Glycerol 3-phosphate <=> Glycerol. ATP + Glycerol <=> ADP + sn-Glycerol 3-phosphate (R00847, EC 2.7.1.30). Catalysed by glycerol kinase: AAV35_001355.
  sn-Glycerol 3-phosphate <=> Glycerone phosphate. sn-Glycerol 3-phosphate + FAD <=> Glycerone phosphate + FADH2 (R00848, EC 1.1.5.3). Catalysed by glycerol-3-phosphate dehydrogenase: AAV35_003400.
  sn-Glycerol 3-phosphate <=> 1-Acyl-sn-glycerol 3-phosphate. Acyl phosphate + sn-Glycerol 3-phosphate <=> 1-Acyl-sn-glycerol 3-phosphate + Orthophosphate (R12241, EC 2.3.1.275). Catalysed by acyl phosphate:glycerol-3-phosphate acyltransferase: AAV35_006615.
  1,2-Diacyl-sn-glycerol <=> Phosphatidate. ATP + 1,2-Diacyl-sn-glycerol <=> ADP + Phosphatidate (R02240, EC 2.7.1.107). Catalysed by diacylglycerol kinase (ATP): AAV35_010600.
  Diglucosyldiacylglycerol <=> Glycerophosphoglycoglycerolipid. Phosphatidylglycerol + Diglucosyldiacylglycerol <=> 1,2-Diacyl-sn-glycerol + Glycerophosphoglycoglycerolipid (R05081, EC 2.7.8.20). Catalysed by lipoteichoic acid synthase: AAV35_001450, AAV35_005595.
  alpha-Kojibiosyldiacylglycerol <=> Glycerophosphoglycoglycerolipid. Phosphatidylglycerol + alpha-Kojibiosyldiacylglycerol <=> 1,2-Diacyl-sn-glycerol + Glycerophosphoglycoglycerolipid (R10849, EC 2.7.8.20). Catalysed by lipoteichoic acid synthase: AAV35_001450, AAV35_005595.
  N-Acetyl-D-glucosamine 6-phosphate <=> D-Glucosamine 6-phosphate. N-Acetyl-D-glucosamine 6-phosphate + H2O <=> D-Glucosamine 6-phosphate + Acetate (R02059, EC 3.5.1.25). Catalysed by N-acetylglucosamine-6-phosphate deacetylase: AAV35_002000.
  N-Acetyl-D-glucosamine 6-phosphate <=> N-Acetyl-D-mannosamine 6-phosphate (R02087, EC 5.1.3.9). Catalysed by N-acylglucosamine-6-phosphate 2-epimerase: AAV35_002730.
  N-Acetyl-D-glucosamine 6-phosphate <=> N-Acetylmuramic acid 6-phosphate. (R)-Lactate + N-Acetyl-D-glucosamine 6-phosphate <=> N-Acetylmuramic acid 6-phosphate + H2O (R08555, EC 4.2.1.126). Catalysed by N-acetylmuramic acid 6-phosphate etherase: AAV35_001210, AAV35_002615.
  CDP-diacylglycerol <=> Phosphatidylglycerophosphate. CDP-diacylglycerol + sn-Glycerol 3-phosphate <=> CMP + Phosphatidylglycerophosphate (R01801, EC 2.7.8.5). Catalysed by CDP-diacylglycerol---glycerol-3-phosphate 3-phosphatidyltransferase: AAV35_006785.
  Phosphatidylglycerophosphate <=> Phosphatidylglycerol. Phosphatidylglycerophosphate + H2O <=> Phosphatidylglycerol + Orthophosphate (R02029, EC 3.1.3.27). Catalysed by phosphatidylglycerophosphatase: AAV35_005290.
  Cardiolipin <=> Phosphatidylglycerol. 2 Phosphatidylglycerol <=> Cardiolipin + Glycerol (R07390, EC 2.7.8.-). Catalysed by cardiolipin synthase A/B: AAV35_001840, AAV35_002135.
  D-Glucose 6-phosphate <=> D-Glucose. ATP + D-Glucose <=> ADP + D-Glucose 6-phosphate (R00299, EC 2.7.1.2). Catalysed by glucokinase: AAV35_005590.
  D-Glucose 6-phosphate <=> D-Fructose 6-phosphate (R00771, EC 5.3.1.9). Catalysed by glucose-6-phosphate isomerase: AAV35_004015.
  D-Ornithine <=> 5-Amino-2-oxopentanoic acid. D-Ornithine + 2-Oxo acid <=> 5-Amino-2-oxopentanoic acid + D-Amino acid (R02459, EC 2.6.1.21). Catalysed by D-alanine transaminase: AAV35_009720.
  Glutathione disulfide <=> Glutathione. Hydrogen peroxide + 2 Glutathione <=> Glutathione disulfide + 2 H2O (R00274, EC 1.11.1.9). Catalysed by glutathione peroxidase: AAV35_001035.
  Nitroalkane <=> Nitrite. Ethylnitronate + Oxygen + Reduced FMN <=> Acetaldehyde + Nitrite + FMN + H2O (R00025, EC 1.13.12.16). Catalysed by nitronate monooxygenase: AAV35_008110.
  L-Asparagine <=> L-Aspartate. L-Asparagine + H2O <=> L-Aspartate + Ammonia (R00485, EC 3.5.1.1). Catalysed by L-asparaginase: AAV35_006050.
  L-Asparagine <=> L-Aspartate. ATP + L-Aspartate + L-Glutamine + H2O <=> AMP + Diphosphate + L-Asparagine + L-Glutamate (R00578, EC 6.3.5.4). Catalysed by asparagine synthase (glutamine-hydrolysing): AAV35_002660.
  ITP <=> IDP. ITP + H2O <=> IDP + Orthophosphate (R00719, EC 3.6.1.73). Catalysed by inosine/xanthosine triphosphatase: yjjX (AAV35_004220).
  ITP <=> IMP. ITP + H2O <=> IMP + Diphosphate (R00720, EC 3.6.1.66). Catalysed by XTP/dITP diphosphohydrolase: AAV35_004915.
  ITP <=> IDP. ATP + IDP <=> ADP + ITP (R00722, EC 2.7.4.6). Catalysed by nucleoside-diphosphate kinase: AAV35_006130.
  Ethanol <=> Acetaldehyde. Ethanol + NAD+ <=> Acetaldehyde + NADH + H+ (R00754, EC 1.1.1.1). Catalysed by S-(hydroxymethyl)glutathione dehydrogenase / alcohol dehydrogenase: AAV35_000070.
  D-Ribose <=> D-Ribose 5-phosphate. ATP + D-Ribose <=> ADP + D-Ribose 5-phosphate (R01051, EC 2.7.1.15). Catalysed by ribokinase: AAV35_000750.
  ADP-ribose <=> D-Ribose 5-phosphate. ADP-ribose + H2O <=> AMP + D-Ribose 5-phosphate (R01054, EC 3.6.1.13, 3.6.1.-). Catalysed by ADP-ribose diphosphatase: AAV35_005910.
  O-Acetyl-L-homoserine <=> L-Homocysteine. O-Acetyl-L-homoserine + Hydrogen sulfide <=> L-Homocysteine + Acetate (R01287, EC 2.5.1.49). Catalysed by O-acetylhomoserine (thiol)-lyase: AAV35_012020.
  2-Oxosuccinamate <=> Oxaloacetate. 2-Oxosuccinamate + H2O <=> Oxaloacetate + Ammonia (R00348, EC 3.5.1.3). Catalysed by omega-amidase: AAV35_004335.
  Acyl-[acyl-carrier protein] <=> trans-2,3-Dehydroacyl-[acyl-carrier protein]. Acyl-[acyl-carrier protein] + NADP+ <=> trans-2,3-Dehydroacyl-[acyl-carrier protein] + NADPH + H+ (R01404, EC 1.3.1.10). Catalysed by enoyl-[acyl-carrier protein] reductase I: AAV35_009145.
  5-Methylcytosine <=> Thymine. 5-Methylcytosine + H2O <=> Thymine + Ammonia (R01411, EC 3.5.4.1). Catalysed by cytosine/creatinine deaminase: AAV35_008920.
  Cob(I)alamin <=> Cobamide coenzyme. ATP + Cob(I)alamin <=> Triphosphate + Cobamide coenzyme (R01492, EC 2.5.1.17). Catalysed by cob(I)alamin adenosyltransferase: AAV35_009950.
  Deoxycytidine <=> dCMP. ATP + Deoxycytidine <=> ADP + dCMP (R01666, EC 2.7.1.74). Catalysed by deoxyadenosine/deoxycytidine kinase: AAV35_013645.
  Butanoylphosphate <=> Butanoic acid. ATP + Butanoic acid <=> ADP + Butanoylphosphate (R01688, EC 2.7.2.7). Catalysed by butyrate kinase: AAV35_005810.
  (R)-S-Lactoylglutathione <=> (R)-Lactate. (R)-S-Lactoylglutathione + H2O <=> Glutathione + (R)-Lactate (R01736, EC 3.1.2.6). Catalysed by hydroxyacylglutathione hydrolase: AAV35_005610.
  O-Acetyl-L-homoserine <=> L-Homoserine. Acetyl-CoA + L-Homoserine <=> CoA + O-Acetyl-L-homoserine (R01776, EC 2.3.1.31). Catalysed by homoserine O-acetyltransferase/O-succinyltransferase: AAV35_001750.
  O-Acetyl-L-homoserine <=> L-Homocysteine. O-Acetyl-L-homoserine + Thiosulfate + Thioredoxin + H+ <=> L-Homocysteine + Sulfite + Thioredoxin disulfide + Acetate (R02026). Catalysed by cystathionine gamma-synthase: AAV35_007865, AAV35_009465; O-acetylhomoserine (thiol)-lyase: AAV35_012020.
  Imidazole-4-acetaldehyde <=> Imidazole-4-acetate. Imidazole-4-acetaldehyde + NAD+ + H2O <=> Imidazole-4-acetate + NADH + H+ (R04065, EC 1.2.1.3). Catalysed by aldehyde dehydrogenase (NAD+): AAV35_005870, AAV35_010790.
  (S)-Lactaldehyde <=> (S)-Lactate. (S)-Lactaldehyde + NAD+ + H2O <=> (S)-Lactate + NADH + H+ (R01446, EC 1.2.1.22). Catalysed by lactaldehyde dehydrogenase / glycolaldehyde dehydrogenase: AAV35_010430.
  (S)-Lactaldehyde <=> Methylglyoxal. (S)-Lactaldehyde + NADP+ <=> Methylglyoxal + NADPH + H+ (R02260, EC 1.1.1.283). Catalysed by methylglyoxal/glyoxal reductase: AAV35_009750.
  Nicotinamide-beta-riboside <=> Nicotinamide. Nicotinamide-beta-riboside + Orthophosphate <=> Nicotinamide + alpha-D-Ribose 1-phosphate (R02294, EC 2.4.2.1). Catalysed by purine-nucleoside phosphorylase: AAV35_005930; purine-nucleoside phosphorylase: AAV35_003970.
  Nicotinamide D-ribonucleotide <=> NAD+. ATP + Nicotinamide D-ribonucleotide <=> Diphosphate + NAD+ (R00137, EC 2.7.7.18). Catalysed by nicotinate-nucleotide adenylyltransferase: AAV35_005310.
  Deoxycytidine <=> Deoxyuridine. Deoxycytidine + H2O <=> Deoxyuridine + Ammonia (R02485, EC 3.5.4.5). Catalysed by cytidine deaminase: AAV35_006280.
  Deoxyuridine <=> dUMP. ATP + Deoxyuridine <=> ADP + dUMP (R02099, EC 2.7.1.21). Catalysed by thymidine kinase: AAV35_002215.
  Deoxyuridine <=> Uracil. Deoxyuridine + Orthophosphate <=> Uracil + 2-Deoxy-D-ribose 1-phosphate (R02484, EC 2.4.2.2, 2.4.2.1). Catalysed by pyrimidine-nucleoside phosphorylase: deoA; purine-nucleoside phosphorylase: AAV35_005930; purine-nucleoside phosphorylase: AAV35_003970.
  Mannitol <=> D-Mannitol 1-phosphate. Protein N(pi)-phospho-L-histidine + Mannitol <=> Protein histidine + D-Mannitol 1-phosphate (R02704, EC 2.7.1.197). Catalysed by mannitol PTS system EIICBA or EIICB component: AAV35_002955.
  beta-D-Fructose 6-phosphate <=> alpha-D-Glucose 6-phosphate. alpha-D-Glucose 6-phosphate <=> beta-D-Fructose 6-phosphate (R02740, EC 5.3.1.9). Catalysed by glucose-6-phosphate isomerase: AAV35_004015.
  2-Deoxy-D-ribose 1-phosphate <=> 2-Deoxy-D-ribose 5-phosphate (R02749, EC 5.4.2.7). Catalysed by phosphopentomutase: AAV35_005925.
  2-Deoxy-D-ribose 5-phosphate <=> D-Glyceraldehyde 3-phosphate. 2-Deoxy-D-ribose 5-phosphate <=> D-Glyceraldehyde 3-phosphate + Acetaldehyde (R01066, EC 4.1.2.4). Catalysed by deoxyribose-phosphate aldolase: AAV35_005400.
  2-Deoxy-D-ribose 5-phosphate <=> Deoxyribose. 2-Deoxy-D-ribose 5-phosphate + ADP <=> Deoxyribose + ATP (R02750, EC 2.7.1.15). Catalysed by ribokinase: AAV35_000750.
  3-Oxoacyl-[acyl-carrier protein] <=> (3R)-3-Hydroxyacyl-[acyl-carrier protein]. (3R)-3-Hydroxyacyl-[acyl-carrier protein] + NADP+ <=> 3-Oxoacyl-[acyl-carrier protein] + NADPH + H+ (R02767, EC 1.1.1.100). Catalysed by 3-oxoacyl-[acyl-carrier protein] reductase: AAV35_006800, AAV35_007235, AAV35_012060.
  (3R)-3-Hydroxyacyl-[acyl-carrier protein] <=> trans-2,3-Dehydroacyl-[acyl-carrier protein]. (3R)-3-Hydroxyacyl-[acyl-carrier protein] <=> trans-2,3-Dehydroacyl-[acyl-carrier protein] + H2O (R10208, EC 4.2.1.59). Catalysed by 3-hydroxyacyl-[acyl-carrier-protein] dehydratase: AAV35_002340.
  UDP-N-acetylmuramoyl-L-alanine <=> UDP-N-acetylmuramoyl-L-alanyl-D-glutamate. ATP + UDP-N-acetylmuramoyl-L-alanine + D-Glutamate <=> ADP + Orthophosphate + UDP-N-acetylmuramoyl-L-alanyl-D-glutamate (R02783, EC 6.3.2.9). Catalysed by UDP-N-acetylmuramoylalanine--D-glutamate ligase: murD (AAV35_007465).
  UDP-N-acetylmuramoyl-L-alanyl-gamma-D-glutamyl-L-lysine <=> UDPMurNAc(oyl-L-Ala-D-gamma-Glu-L-Lys-D-Ala-D-Ala). ATP + UDP-N-acetylmuramoyl-L-alanyl-gamma-D-glutamyl-L-lysine + D-Alanyl-D-alanine <=> ADP + Orthophosphate + UDPMurNAc(oyl-L-Ala-D-gamma-Glu-L-Lys-D-Ala-D-Ala) (R04573, EC 6.3.2.10). Catalysed by UDP-N-acetylmuramoyl-tripeptide--D-alanyl-D-alanine ligase: AAV35_007475.
  UDPMurNAc(oyl-L-Ala-D-gamma-Glu-L-Lys-D-Ala-D-Ala) <=> MurAc(oyl-L-Ala-D-gamma-Glu-L-Lys-D-Ala-D-Ala)-diphospho-undecaprenol. UDPMurNAc(oyl-L-Ala-D-gamma-Glu-L-Lys-D-Ala-D-Ala) + di-trans,poly-cis-Undecaprenyl phosphate <=> UMP + MurAc(oyl-L-Ala-D-gamma-Glu-L-Lys-D-Ala-D-Ala)-diphospho-undecaprenol (R05629, EC 2.7.8.13). Catalysed by phospho-N-acetylmuramoyl-pentapeptide-transferase: AAV35_007470.
  MurAc(oyl-L-Ala-D-gamma-Glu-L-Lys-D-Ala-D-Ala)-diphospho-undecaprenol <=> Undecaprenyl-diphospho-N-acetylmuramoyl-(N-acetylglucosamine)-L-alanyl-gamma-D-glutamyl-L-lysyl-D-alanyl-D-alanine. MurAc(oyl-L-Ala-D-gamma-Glu-L-Lys-D-Ala-D-Ala)-diphospho-undecaprenol + UDP-N-acetyl-alpha-D-glucosamine <=> Undecaprenyl-diphospho-N-acetylmuramoyl-(N-acetylglucosamine)-L-alanyl-gamma-D-glutamyl-L-lysyl-D-alanyl-D-alanine + UDP (R05662, EC 2.4.1.227). Catalysed by UDP-N-acetylglucosamine--N-acetylmuramyl-(pentapeptide) pyrophosphoryl-undecaprenol N-acetylglucosamine transferase: AAV35_009760.
  XTP <=> Xanthosine 5'-phosphate. XTP + H2O <=> Xanthosine 5'-phosphate + Diphosphate (R02720, EC 3.6.1.66). Catalysed by XTP/dITP diphosphohydrolase: AAV35_004915.
  Pantetheine <=> Pantetheine 4'-phosphate. ATP + Pantetheine <=> ADP + Pantetheine 4'-phosphate (R02971, EC 2.7.1.33). Catalysed by type III pantothenate kinase: AAV35_013355.
  3-Mercaptolactate <=> Mercaptopyruvate. 3-Mercaptolactate + NAD+ <=> Mercaptopyruvate + NADH + H+ (R03104, EC 1.1.1.27). Catalysed by L-lactate dehydrogenase: AAV35_005575.
  UDP-N-acetylmuramoyl-L-alanine <=> UDP-N-acetylmuramate. ATP + UDP-N-acetylmuramate + L-Alanine <=> ADP + Orthophosphate + UDP-N-acetylmuramoyl-L-alanine (R03193, EC 6.3.2.8). Catalysed by UDP-N-acetylmuramate--alanine ligase: AAV35_004260.
  O-Acetyl-L-homoserine <=> L-Cystathionine. O-Acetyl-L-homoserine + L-Cysteine <=> L-Cystathionine + Acetate (R03217, EC 2.5.1.48). Catalysed by cystathionine gamma-synthase: AAV35_007865, AAV35_009465.
  4-Trimethylammoniobutanal <=> 4-Trimethylammoniobutanoate. 4-Trimethylammoniobutanal + NAD+ + H2O <=> 4-Trimethylammoniobutanoate + NADH + H+ (R03283, EC 1.2.1.3). Catalysed by aldehyde dehydrogenase (NAD+): AAV35_005870, AAV35_010790.
  2-Carboxy-2,5-dihydro-5-oxofuran-2-acetate <=> 2-Oxo-2,3-dihydrofuran-5-acetate. 2-Carboxy-2,5-dihydro-5-oxofuran-2-acetate <=> 2-Oxo-2,3-dihydrofuran-5-acetate + CO2 (R03470, EC 4.1.1.44). Catalysed by 4-carboxymuconolactone decarboxylase: AAV35_002820.
  2',3'-Cyclic AMP <=> 3'-AMP. 2',3'-Cyclic AMP + H2O <=> 3'-AMP (R03537, EC 3.1.4.16). Catalysed by 2',3'-cyclic-nucleotide 2'-phosphodiesterase: AAV35_006765.
  2',3'-Cyclic UMP <=> 3'-UMP. 2',3'-Cyclic UMP + H2O <=> 3'-UMP (R03538, EC 3.1.4.16). Catalysed by 2',3'-cyclic-nucleotide 2'-phosphodiesterase: AAV35_006765.
  Carbamate <=> Carbamoyl phosphate. ATP + Carbamate <=> ADP + Carbamoyl phosphate (R01395, EC 6.3.5.5). Catalysed by carbamoyl-phosphate synthase large subunit: AAV35_001555, AAV35_002525, AAV35_007385; carbamoyl-phosphate synthase small subunit: AAV35_001550, AAV35_007390.
  L-Selenocysteine <=> L-Alanine + Hydrogen selenide. L-Selenocysteine + Reduced acceptor <=> Hydrogen selenide + L-Alanine + Acceptor (R03599, EC 4.4.1.16). Catalysed by cysteine desulfurase / selenocysteine lyase: AAV35_003695.
  Phylloquinone <=> Phylloquinol. Phylloquinone + NADH + H+ <=> Phylloquinol + NAD+ (R03816, EC 1.6.5.2). Catalysed by NAD(P)H dehydrogenase (quinone): AAV35_009640.
  Glutaminyl-tRNA <=> L-Glutamyl-tRNA(Gln). Glutaminyl-tRNA + L-Glutamate + Orthophosphate + ADP <=> L-Glutamyl-tRNA(Gln) + L-Glutamine + ATP + H2O (R03905, EC 6.3.5.7). Catalysed by aspartyl-tRNA(Asn)/glutamyl-tRNA(Gln) amidotransferase subunit A: gatA (AAV35_010610).
  L-Glutamyl-tRNA(Gln) <=> L-Glutamate. ATP + L-Glutamate + tRNA(Gln) <=> AMP + Diphosphate + L-Glutamyl-tRNA(Gln) (R03651, EC 6.1.1.24). Catalysed by nondiscriminating glutamyl-tRNA synthetase: AAV35_013190.
  2',3'-Cyclic CMP <=> 3'-CMP. 2',3'-Cyclic CMP + H2O <=> 3'-CMP (R03929, EC 3.1.4.16). Catalysed by 2',3'-cyclic-nucleotide 2'-phosphodiesterase: AAV35_006765.
  2-Methylbut-2-enoyl-CoA <=> (S)-2-Methylbutanoyl-CoA. (S)-2-Methylbutanoyl-CoA + Acceptor <=> 2-Methylbut-2-enoyl-CoA + Reduced acceptor (R03172, EC 1.3.8.1, 1.3.8.7). Catalysed by butyryl-CoA dehydrogenase: AAV35_002160; acyl-CoA dehydrogenase: AAV35_010310, AAV35_011595.
  5-Hydroxyindoleacetaldehyde <=> 5-Hydroxyindoleacetate. 5-Hydroxyindoleacetaldehyde + NAD+ + H2O <=> 5-Hydroxyindoleacetate + H+ + NADH (R04903, EC 1.2.1.3). Catalysed by aldehyde dehydrogenase (NAD+): AAV35_005870, AAV35_010790.
  L-Selenocysteine <=> L-Selenocystathionine. O-Phosphorylhomoserine + L-Selenocysteine <=> L-Selenocystathionine + Orthophosphate (R04944, EC 2.5.1.48). Catalysed by cystathionine gamma-synthase: AAV35_007865, AAV35_009465.
  L-Selenocystathionine <=> Selenohomocysteine. L-Selenocystathionine + H2O <=> Selenohomocysteine + Ammonia + Pyruvate (R04941, EC 4.4.1.13). Catalysed by cysteine-S-conjugate beta-lyase: AAV35_003985.
  L-Selenomethionine <=> Selenomethionyl-tRNA(Met). ATP + L-Selenomethionine + tRNA(Met) <=> AMP + Diphosphate + Selenomethionyl-tRNA(Met) (R04773, EC 6.1.1.10). Catalysed by methionyl-tRNA synthetase: AAV35_013480.
  L-Selenocysteine <=> L-Selenocystathionine. O-Succinyl-L-homoserine + L-Selenocysteine <=> L-Selenocystathionine + Succinate (R04946, EC 2.5.1.48). Catalysed by cystathionine gamma-synthase: AAV35_007865, AAV35_009465.
  2',3'-Cyclic GMP <=> Guanosine 3'-phosphate. 2',3'-Cyclic GMP + H2O <=> Guanosine 3'-phosphate (R05135, EC 3.1.4.16). Catalysed by 2',3'-cyclic-nucleotide 2'-phosphodiesterase: AAV35_006765.
  trans-3-Chloroacrylic acid <=> trans-3-Chloroallyl aldehyde. trans-3-Chloroallyl aldehyde + H2O <=> trans-3-Chloroacrylic acid + 2 H+ (R05237, EC 1.2.1.3). Catalysed by aldehyde dehydrogenase (NAD+): AAV35_005870, AAV35_010790.
  trans-3-Chloroallyl aldehyde <=> trans-3-Chloro-2-propene-1-ol. trans-3-Chloro-2-propene-1-ol + NAD+ <=> trans-3-Chloroallyl aldehyde + NADH + H+ (R05233, EC 1.1.1.1). Catalysed by S-(hydroxymethyl)glutathione dehydrogenase / alcohol dehydrogenase: AAV35_000070.
  cis-3-Chloroacrylic acid <=> cis-3-Chloroallyl aldehyde. cis-3-Chloroallyl aldehyde + H2O <=> cis-3-Chloroacrylic acid + 2 H+ (R05238, EC 1.2.1.3). Catalysed by aldehyde dehydrogenase (NAD+): AAV35_005870, AAV35_010790.
  cis-3-Chloroallyl aldehyde <=> cis-3-Chloro-2-propene-1-ol. cis-3-Chloro-2-propene-1-ol + NAD+ <=> cis-3-Chloroallyl aldehyde + NADH + H+ (R05234, EC 1.1.1.1). Catalysed by S-(hydroxymethyl)glutathione dehydrogenase / alcohol dehydrogenase: AAV35_000070.
  Chloroacetic acid <=> Chloroacetaldehyde. Chloroacetaldehyde + NAD+ + H2O <=> Chloroacetic acid + NADH + H+ (R05286, EC 1.2.1.3). Catalysed by aldehyde dehydrogenase (NAD+): AAV35_005870, AAV35_010790.
  Chloroacetic acid <=> Glycolate. Chloroacetic acid + H2O <=> Glycolate + Hydrochloric acid (R05287, EC 3.8.1.2). Catalysed by 2-haloacid dehalogenase: AAV35_008810.
  4-Chlorocatechol <=> 5-Chloro-2-hydroxymuconic semialdehyde. 4-Chlorocatechol + Oxygen <=> 5-Chloro-2-hydroxymuconic semialdehyde (R05406, EC 1.13.11.2). Catalysed by catechol 2,3-dioxygenase: AAV35_000790.
  (R)-Lipoate <=> Lipoyl-AMP. ATP + (R)-Lipoate <=> Diphosphate + Lipoyl-AMP (R07770, EC 6.3.1.20). Catalysed by lipoate---protein ligase: AAV35_009400.
  scyllo-Inositol <=> 2,4,6/3,5-Pentahydroxycyclohexanone. scyllo-Inositol + NADP+ <=> 2,4,6/3,5-Pentahydroxycyclohexanone + NADPH + H+ (R09954, EC 1.1.1.-). Catalysed by scyllo-inositol 2-dehydrogenase (NADP+): AAV35_001530.
  (S)-2-Aminobutanoate <=> 2-Oxobutanoate. (S)-2-Aminobutanoate + 2-Oxoglutarate <=> 2-Oxobutanoate + L-Glutamate (R10991, EC 2.6.1.42). Catalysed by branched-chain amino acid aminotransferase: AAV35_008015, AAV35_008060.
  (R)-Lipoate <=> Enzyme N6-(lipoyl)lysine. ATP + (R)-Lipoate + [Lipoyl-carrier protein]-L-lysine <=> Protein N6-(lipoyl)lysine + AMP + Diphosphate (R11143, EC 6.3.1.20). Catalysed by lipoate---protein ligase: AAV35_009400.
  Acyl-[acyl-carrier protein] <=> Acyl phosphate. Acyl-[acyl-carrier protein] + Orthophosphate <=> Acyl phosphate + Acyl-carrier protein (R12240, EC 2.3.1.274). Catalysed by phosphate acyltransferase: AAV35_007245.
  (R)-Lipoate <=> Lipoylprotein. ATP + (R)-Lipoate + Glycine cleavage system H <=> Lipoylprotein + AMP + Diphosphate (R12433, EC 6.3.1.20). Catalysed by lipoate---protein ligase: AAV35_009400.
  Dihydrolipoate <=> Dihydrolipoyl-AMP. ATP + Dihydrolipoate <=> Dihydrolipoyl-AMP + Diphosphate (R12434). Catalysed by lipoate---protein ligase: AAV35_009400.
  Acyl-[acyl-carrier protein] + Malonyl-[acyl-carrier protein] <=> 3-Oxoacyl-[acyl-carrier protein] + CO2 + Acyl-carrier protein (R02768, EC 2.3.1.179). Catalysed by 3-oxoacyl-[acyl-carrier-protein] synthase II: AAV35_009260, AAV35_011075.

[Other genes on the map]
  AAV35_002290: F0F1 ATP synthase subunit alpha [K02111; EC 7.1.2.2, 7.2.2.1]
  AAV35_002300: F0F1 ATP synthase subunit beta [K02112; EC 7.1.2.2, 7.2.2.1]
  AAV35_002285: F0F1 ATP synthase subunit delta [K02113]
  AAV35_002305: F0F1 ATP synthase subunit epsilon [K02114]
  AAV35_002295: F0F1 ATP synthase subunit gamma [K02115]
  AAV35_007600: cytochrome c oxidase subunit I [K02274; EC 7.1.1.9]
  AAV35_001435: cytochrome B5 [K02275; EC 7.1.1.9]
  AAV35_007605: cytochrome c oxidase subunit II [K02275; EC 7.1.1.9]
  AAV35_010840: cytochrome c oxidase subunit II [K02275; EC 7.1.1.9]
  AAV35_007595: cytochrome (ubi)quinol oxidase subunit III [K02276; EC 7.1.1.9]
  AAV35_007590: cytochrome c oxidase subunit IVB [K02277; EC 7.1.1.9]
  AAV35_002005: glucosamine-6-phosphate deaminase [K02564; EC 3.5.99.6]
  AAV35_004315: penicillin-binding protein [K03693]
  AAV35_003955: FAD-dependent oxidoreductase [K03885; EC 1.6.5.9]
  AAV35_006180: cytochrome b6 [K03887; EC 7.1.1.8]
  AAV35_006265: hypothetical protein [K05366; EC 2.4.99.28, 3.4.16.4]
  AAV35_013705: D-alanyl-D-alanine carboxypeptidase [K07258; EC 3.4.16.4]
  AAV35_009630: D-alanyl-D-alanine carboxypeptidase [K07260; EC 3.4.17.14]
  AAV35_007485: penicillin-binding protein [K08724]
  AAV35_010745: LL-diaminopimelate aminotransferase [K08969; EC 2.6.1.117]
  AAV35_007820: phytoene desaturase [K10210; EC 1.14.99.44]
  AAV35_012005: phytoene desaturase [K10210; EC 1.14.99.44]
  AAV35_009425: hypothetical protein [K12555; EC 2.4.99.28, 3.4.16.4]
  AAV35_008650: penicillin-binding protein [K21465]

[Modules complete in this genome]
  Valine/isoleucine biosynthesis, pyruvate => valine / 2-oxobutanoate => isoleucine (M00019)
  Cysteine biosynthesis, serine => cysteine (M00021)
  Shikimate pathway, phosphoenolpyruvate + erythrose-4P => chorismate (M00022)
  Riboflavin biosynthesis, plants and bacteria, GTP => riboflavin/FMN/FAD (M00125)
  Tetrahydrofolate biosynthesis, GTP => THF (M00126)
  C10-C20 isoprenoid biosynthesis, bacteria (M00364)
  Histidine biosynthesis, PRPP => histidine (M00026)
  Ornithine biosynthesis, glutamate => ornithine (M00028)
  De novo purine biosynthesis, PRPP + glutamine => IMP (M00048)
  Adenine ribonucleotide biosynthesis, IMP => ADP,ATP (M00049)
  Guanine ribonucleotide biosynthesis, IMP => GDP,GTP (M00050)
  Pyrimidine ribonucleotide biosynthesis, UMP => UDP/UTP,CDP/CTP (M00052)
  Ectoine biosynthesis, aspartate => ectoine (M00033)
  Deoxyribonucleotide biosynthesis, ADP/GDP/CDP/UDP => dATP/dGTP/dCTP/dUTP (M00053)
  beta-Oxidation, acyl-CoA synthesis (M00086)
  Citrate cycle, first carbon oxidation, oxaloacetate => 2-oxoglutarate (M00010)
  Citrate cycle, second carbon oxidation, 2-oxoglutarate => oxaloacetate (M00011)
  Glyoxylate cycle (M00012)
  Glycolysis, core module involving three-carbon compounds (M00002)
  Gluconeogenesis, oxaloacetate => fructose-6P (M00003)
  PRPP biosynthesis, ribose-5P => PRPP (M00005)
  Glycolysis (Embden-Meyerhof pathway), glucose => pyruvate (M00001)
  Menaquinone biosynthesis, chorismate (+ polyprenyl-PP) => menaquinol (M00116)
  Lysine biosynthesis, acetyl-DAP pathway, aspartate => lysine (M00525)
  Pentose phosphate pathway, non-oxidative phase, fructose-6P => ribose-5P (M00007)
  Citrate cycle (TCA cycle, Krebs cycle) (M00009)
  Threonine biosynthesis, aspartate => homoserine => threonine (M00018)
  Coenzyme A biosynthesis, pantothenate => CoA (M00120)
  C5 isoprenoid biosynthesis, non-mevalonate pathway (M00096)
  Cytochrome bc1 complex respiratory unit (M00151)
  Cytochrome c oxidase, prokaryotes (M00155)
  UDP-Glc biosynthesis, Glc => UDP-Glc (M00549)
  Betaine biosynthesis, choline => betaine (M00555)
  Glycine cleavage system (M00621)
  Cytochrome aa3-600 menaquinol oxidase (M00416)
  Isoleucine biosynthesis, threonine => 2-oxobutanoate => isoleucine (M00570)
  F-type ATPase, prokaryotes and chloroplasts (M00157)
  Phosphate acetyltransferase-acetate kinase pathway, acetyl-CoA => acetate (M00579)
  Pentose phosphate pathway, archaea, fructose-6P => ribose-5P (M00580)
  Leucine biosynthesis, 2-oxoisovalerate => 2-oxoisocaproate (M00432)
  Fatty acid biosynthesis, initiation (M00082)
  Fatty acid biosynthesis, elongation (M00083)
  CAM (Crassulacean acid metabolism), dark (M00168)
  Pyruvate oxidation, pyruvate => acetyl-CoA (M00307)
  beta-Oxidation (M00087)
  Arginine biosynthesis, ornithine => arginine (M00844)
  Lipoic acid biosynthesis, animals and bacteria, octanoyl-ACP => dihydrolipoyl-H => dihydrolipoyl-E2 (M00883)
  Proline degradation, proline => glutamate (M00970)
  Proline metabolism (M00972)
  Heme biosynthesis, bacteria, glutamyl-tRNA => coproporphyrin III => heme (M00926)
  UDP-GlcNAc biosynthesis, prokaryotes, Fru-6P => UDP-GlcNAc (M00909)
  Pyridoxal phosphate biosynthesis, R5P + glyceraldehyde-3P + glutamine => pyridoxal-P (M00916)
  Thiamine salvage pathway, HMP/HET => TMP (M00899)
  UDP-MurNAc biosynthesis, Fru-6P => UDP-MurNAc (M00995)
  UDP-ManNAcA biosynthesis, UDP-GlcNAc => UDP-ManNAcA (M01014)
  Methylcitrate cycle (M00982)

[Related pathways]
  Glycolysis / Gluconeogenesis; Citrate cycle (TCA cycle); Pentose phosphate pathway; Pentose and glucuronate interconversions; Fructose and mannose metabolism; Galactose metabolism; Ascorbate and aldarate metabolism; Fatty acid biosynthesis; Fatty acid degradation; Ubiquinone and other terpenoid-quinone biosynthesis; Oxidative phosphorylation; Arginine biosynthesis; Purine metabolism; Pyrimidine metabolism; Alanine, aspartate and glutamate metabolism; Glycine, serine and threonine metabolism; Monobactam biosynthesis; Cysteine and methionine metabolism; Valine, leucine and isoleucine degradation; Valine, leucine and isoleucine biosynthesis; Lysine biosynthesis; Lysine degradation; Arginine and proline metabolism; Histidine metabolism; Tyrosine metabolism; Phenylalanine metabolism; Chlorocyclohexane and chlorobenzene degradation; Benzoate degradation; Tryptophan metabolism; Phenylalanine, tyrosine and tryptophan biosynthesis; Novobiocin biosynthesis; beta-Alanine metabolism; Taurine and hypotaurine metabolism; Selenocompound metabolism; Cyanoamino acid metabolism; D-Amino acid metabolism; Glutathione metabolism; Starch and sucrose metabolism; Amino sugar and nucleotide sugar metabolism; Streptomycin biosynthesis; O-Antigen nucleotide sugar biosynthesis; O-Antigen repeat unit biosynthesis; Exopolysaccharide biosynthesis; Peptidoglycan biosynthesis; Teichoic acid biosynthesis; Glycerolipid metabolism; Inositol phosphate metabolism; Glycerophospholipid metabolism; alpha-Linolenic acid metabolism; Pyruvate metabolism; Xylene degradation; Chloroalkane and chloroalkene degradation; Naphthalene degradation; Aminobenzoate degradation; Glyoxylate and dicarboxylate metabolism; Propanoate metabolism; Styrene degradation; Butanoate metabolism; C5-Branched dibasic acid metabolism; One carbon pool by folate; Methane metabolism; Carbon fixation by Calvin cycle; Other carbon fixation pathways; Thiamine metabolism; Riboflavin metabolism; Vitamin B6 metabolism; Nicotinate and nicotinamide metabolism; Pantothenate and CoA biosynthesis; Biotin metabolism; Lipoic acid metabolism; Folate biosynthesis; Porphyrin metabolism; Terpenoid backbone biosynthesis; Carotenoid biosynthesis; Pinene, camphor and geraniol degradation; Nitrogen metabolism; Sulfur metabolism; Biosynthesis of various other secondary metabolites; Biosynthesis of various plant secondary metabolites
